Path2Models BMID000000141758: Alanine, aspartate and glutamate metabolism
Organism: Bradyrhizobium sp. (strain BTAi1 / ATCC BAA-1182)
31 reactions and 74 genes.
The model assigns no subsystems; reactions are grouped by the KEGG pathway of their KEGG reaction, so a group may be only a fragment of its pathway. Arrows are two-way because the pipeline did not curate directions.

1. 5-phosphoribosylamine:diphosphate phospho-alpha-D-ribosyltransferase (glutamate-amidating) (MNXR55597_i), EC 2.4.2.14
   H2O + L-glutamine zwitterion + 5-phosphoribosyl diphosphate <=> diphosphate(3-) + 5-phosphonato-D-ribosylaminium(1-) + L-glutamate  (intracellular)
   Genes: BBta_3787 or MetaCyc_GJBR_3612_MONOMER

2. hydrogen-carbonate:L-glutamine amido-ligase (ADP-forming, carbamate-phosphorylating) (MNXR33037_i), EC 6.3.5.5
   H2O + 2 ATP + L-glutamine zwitterion + bicarbonate <=> 2 H(+) + carbamoyl phosphate(2-) + 2 ADP + L-glutamate + phosphate  (intracellular)
   Genes: BBta_6791 or BBta_6799 or MetaCyc_GJBR_6510_MONOMER or MetaCyc_GJBR_6519_MONOMER

3. carbamoyl-phosphate:L-aspartate carbamoyltransferase (MNXR856_i), EC 2.1.3.2
   H(+) + N-carbamoyl-L-aspartate(2-) + phosphate <=> carbamoyl phosphate(2-) + L-aspartate(1-)  (intracellular)
   Genes: BBta_4725 or MetaCyc_GJBR_26_MONOMER or MetaCyc_GJBR_4521_MONOMER

4. IMP:L-aspartate ligase (GDP-forming) (MNXR54990_i), EC 6.3.4.4
   H(+) + IMP(2-) + L-aspartate(1-) + GTP <=> 2 H(+) + GDP(2-) + N(6)-(1,2-dicarboxylatoethyl)-AMP(4-) + phosphate  (intracellular)
   Genes: BBta_1850 or MetaCyc_GJBR_1775_MONOMER

5. N6-(1,2-dicarboxyethyl)AMP AMP-lyase (fumarate-forming) (MNXR514_i), EC 4.3.2.2
   AMP + fumarate(2-) <=> N(6)-(1,2-dicarboxylatoethyl)-AMP(4-)  (intracellular)
   Genes: BBta_5353 or MetaCyc_GJBR_5121_MONOMER

6. L-aspartate:L-glutamine amido-ligase (AMP-forming) (MNXR33036_i), EC 6.3.5.4
   H2O + ATP + L-glutamine zwitterion + L-aspartate(1-) <=> H(+) + diphosphate(3-) + AMP + L-asparagine zwitterion + L-glutamate  (intracellular)
   Genes: BBta_3705 or BBta_5624 or BBta_7206 or BBta_1370 or BBta_1371 or BBta_6036 or MetaCyc_GJBR_3529_MONOMER or MetaCyc_GJBR_5379_MONOMER or MetaCyc_GJBR_6919_MONOMER

7. L-aspartate:ammonia ligase (AMP-forming) (MNXR844_i), EC 6.3.1.1, 6.3.5.4
   H(+) + diphosphate(3-) + AMP + L-asparagine zwitterion <=> NH4(+) + ATP + L-aspartate(1-)  (intracellular)
   Genes: BBta_3705 or BBta_5624 or BBta_7206 or MetaCyc_GJBR_3529_MONOMER or MetaCyc_GJBR_5379_MONOMER or MetaCyc_GJBR_6919_MONOMER

8. aspartate racemase (MNXR6487_i), EC 5.1.1.13
   D-aspartate(1-) <=> L-aspartate(1-)  (intracellular)
   Genes: BBta_4741 or MetaCyc_GJBR_4536_MONOMER

9. L-Aspartic acid:oxygen oxidoreductase (deaminating) (MNXR863_i), EC 1.4.3.15, 1.4.3.16, 1.4.3.2
   H2O + dioxygen + L-aspartate(1-) <=> NH4(+) + hydrogen peroxide + oxaloacetate  (intracellular)
   Genes: BBta_2362 or BBta_3287 or BBta_4756

10. L-glutamate:NAD+ oxidoreductase (deaminating) (MNXR32818_i), EC 1.4.1.2, 1.4.1.3, 1.4.1.4
   H2O + NAD(+) + L-glutamate <=> H(+) + NADH(2-) + NH4(+) + 2-oxoglutarate  (intracellular)
   Genes: BBta_2839 or BBta_1248 or BBta_1370 or BBta_1371 or BBta_1801 or BBta_6036

11. L-Aspartate:2-oxoglutarate aminotransferase (MNXR32641_i), EC 2.6.1.1
   oxaloacetate + L-glutamate <=> 2-oxoglutarate + L-aspartate(1-)  (intracellular)
   Genes: BBta_1248 or BBta_1801 or MetaCyc_GJBR_1728_MONOMER

12. L-Glutamate:NADP+ oxidoreductase (transaminating) (MNXR31609_i), EC 1.4.1.13
   H(+) + 2-oxoglutarate + L-glutamine zwitterion + NADPH <=> NADP(+) + 2 L-glutamate  (intracellular)
   Genes: BBta_1370 or BBta_1371 or BBta_6036 or BBta_1248 or BBta_1801 or BBta_2839 or BBta_3705 or BBta_5624 or BBta_7206 or MetaCyc_GJBR_7188_MONOMER or MetaCyc_GJBR_1861_MONOMER or MetaCyc_GJBR_1862_MONOMER or MetaCyc_GJBR_1863_MONOMER or MetaCyc_GJBR_6047_MONOMER

13. L-glutamate:NAD+ oxidoreductase (transaminating) (MNXR31608_i), EC 1.4.1.14
   H(+) + NADH(2-) + 2-oxoglutarate + L-glutamine zwitterion <=> NAD(+) + 2 L-glutamate  (intracellular)
   Genes: BBta_1370 or BBta_1371 or BBta_6036 or BBta_1248 or BBta_1801 or BBta_2839 or BBta_3705 or BBta_5624 or BBta_7206 or MetaCyc_GJBR_7188_MONOMER or MetaCyc_GJBR_1318_MONOMER or MetaCyc_GJBR_1319_MONOMER

14. L-Glutamate:NADP+ oxidoreductase (deaminating) (MNXR33333_i), EC 1.4.1.13, 1.4.1.2, 1.4.1.3, 1.4.1.4
   H2O + NADP(+) + L-glutamate <=> H(+) + NH4(+) + 2-oxoglutarate + NADPH  (intracellular)
   Genes: BBta_2839 or BBta_1248 or BBta_1370 or BBta_1371 or BBta_1801 or BBta_6036 or MetaCyc_GJBR_2698_MONOMER or MetaCyc_GJBR_7188_MONOMER or MetaCyc_GJBR_1861_MONOMER or MetaCyc_GJBR_1862_MONOMER or MetaCyc_GJBR_1863_MONOMER or MetaCyc_GJBR_6047_MONOMER

15. 4-aminobutanoate:2-oxoglutarate aminotransferase (MNXR30569_i), EC 2.6.1.19
   4-oxobutanoate + L-glutamate <=> 4-aminobutanoate + 2-oxoglutarate  (intracellular)
   Genes: BBta_4286 or BBta_1928 or MetaCyc_GJBR_4096_MONOMER

16. 4-aminobutyrate transaminase (pyruvate dependent) (MNXR22781_i), EC 2.6.1.-, 2.6.1.96
   4-oxobutanoate + L-alanine zwitterion <=> 4-aminobutanoate + pyruvate  (intracellular)
   Genes: BBta_1928 or BBta_4286

17. L-Alanine:glyoxylate aminotransferase (MNXR574_i), EC 2.6.1.44
   pyruvate + glycine <=> L-alanine zwitterion + glyoxylate  (intracellular)
   Genes: BBta_0544 or BBta_5728 or BBta_5729

18. L-Alanine:2-oxoglutarate aminotransferase (MNXR32635_i), EC 2.6.1.2
   pyruvate + L-glutamate <=> 2-oxoglutarate + L-alanine zwitterion  (intracellular)
   Genes: BBta_0544 or BBta_5728 or BBta_5729 or BBta_1248 or BBta_1801

19. L-Alanine:NAD+ oxidoreductase (deaminating) (MNXR621_i), EC 1.4.1.1
   H2O + L-alanine zwitterion + NAD(+) <=> H(+) + NADH(2-) + NH4(+) + pyruvate  (intracellular)
   Genes: BBta_0544 or BBta_5728 or BBta_5729

20. Succinate-semialdehyde:NAD+ oxidoreductase (MNXR4909_i), EC 1.2.1.16, 1.2.1.24
   2 H(+) + NADH(2-) + succinate(2-) <=> 4-oxobutanoate + H2O + NAD(+)  (intracellular)
   Genes: BBta_0032 or BBta_1602 or BBta_3039

21. (S)-1-pyrroline-5-carboxylate:NAD+ oxidoreductase (MNXR32068_i), EC 1.5.1.-, 1.5.1.12
   2 H2O + (S)-1-pyrroline-5-carboxylate + NAD(+) <=> H(+) + NADH(2-) + L-glutamate  (intracellular)
   Genes: BBta_6002

22. L-Glutamate:ammonia ligase (ADP-forming) (MNXR32767_i), EC 6.3.1.2
   H(+) + L-glutamine zwitterion + ADP + phosphate <=> NH4(+) + ATP + L-glutamate  (intracellular)
   Genes: BBta_0878 or BBta_1945 or BBta_3191 or BBta_4311 or BBta_4581 or BBta_3570 or MetaCyc_GJBR_4119_MONOMER or MetaCyc_GJBR_844_MONOMER or MetaCyc_GJBR_1864_MONOMER or MetaCyc_GJBR_3034_MONOMER or MetaCyc_GJBR_4118_MONOMER or MetaCyc_GJBR_4375_MONOMER

23. L-Glutamine amidohydrolase (MNXR32746_i), EC 1.4.1.13, 1.4.7.1, 3.5.1.2, 3.5.1.38, 4.3.3.6, 6.3.5.4, 6.3.5.5
   H2O + L-glutamine zwitterion <=> NH4(+) + L-glutamate  (intracellular)
   Genes: BBta_3570 or BBta_0878 or BBta_1945 or BBta_3191 or BBta_4311 or BBta_4581 or MetaCyc_GJBR_7188_MONOMER or MetaCyc_GJBR_1861_MONOMER or MetaCyc_GJBR_1862_MONOMER or MetaCyc_GJBR_1863_MONOMER or MetaCyc_GJBR_3402_MONOMER or MetaCyc_GJBR_3529_MONOMER or MetaCyc_GJBR_5379_MONOMER or MetaCyc_GJBR_6047_MONOMER or MetaCyc_GJBR_6510_MONOMER or MetaCyc_GJBR_6519_MONOMER or MetaCyc_GJBR_6919_MONOMER

24. (S)-1-pyrroline-5-carboxylate:NADP+ oxidoreductase (MNXR32829_i), EC 1.5.1.12
   2 H2O + (S)-1-pyrroline-5-carboxylate + NADP(+) <=> H(+) + NADPH + L-glutamate  (intracellular)
   Genes: BBta_6002 or MetaCyc_GJBR_5748_MONOMER

25. L-glutamine:D-fructose-6-phosphate isomerase (deaminating) (MNXR37162_i), EC 2.6.1.16
   L-glutamine zwitterion + beta-D-fructofuranose 6-phosphate(2-) <=> 2-ammonio-2-deoxy-D-glucopyranose 6-phosphate(1-) + L-glutamate  (intracellular)
   Genes: BBta_4166 or BBta_4037 or MetaCyc_GJBR_3983_MONOMER

26. L-Asparagine amidohydrolase (MNXR842_i), EC 3.5.1.1, 3.5.1.38, 3.5.5.4
   NH4(+) + L-aspartate(1-) <=> L-asparagine zwitterion + H2O  (intracellular)
   Genes: BBta_3705 or BBta_5624 or BBta_7206

27. Succinate-semialdehyde:NADP+ oxidoreductase (MNXR4910_i), EC 1.2.1.16, 1.2.1.79
   2 H(+) + succinate(2-) + NADPH <=> 4-oxobutanoate + H2O + NADP(+)  (intracellular)
   Genes: BBta_0032 or BBta_1602 or BBta_3039 or MetaCyc_GJBR_31_MONOMER or MetaCyc_GJBR_1534_MONOMER or MetaCyc_GJBR_2889_MONOMER

28. L-alanine:oxaloacetate aminotransferase (MNXR14595_i), EC 2.6.1.12
   pyruvate + L-aspartate(1-) <=> L-alanine zwitterion + oxaloacetate  (intracellular)
   Genes: BBta_0544 or BBta_5728 or BBta_5729

29. L-Citrulline:L-aspartate ligase (AMP-forming) (MNXR783_i), EC 6.3.4.5
   H(+) + diphosphate(3-) + AMP + (N(omega)-L-arginino)succinate(1-) <=> L-citrulline zwitterion + ATP + L-aspartate(1-)  (intracellular)
   Genes: BBta_0238 or MetaCyc_GJBR_231_MONOMER

30. N-Acetyl-L-aspartate amidohydrolase (MNXR3690_i), EC 3.5.1.15
   H2O + N-acetyl-L-aspartate(2-) <=> acetate + L-aspartate(1-)  (intracellular)
   Genes: MetaCyc_GJBR_7351_MONOMER

31. 2-(Nomega-L-arginino)succinate arginine-lyase (fumarate-forming) (MNXR782_i), EC 4.3.2.1
   L-argininium(1+) + fumarate(2-) <=> (N(omega)-L-arginino)succinate(1-)  (intracellular)
   Genes: BBta_1145 or MetaCyc_GJBR_1102_MONOMER

Genes: BBta_3787, MetaCyc_GJBR_3612_MONOMER, BBta_5353, MetaCyc_GJBR_5121_MONOMER, BBta_1850, MetaCyc_GJBR_1775_MONOMER, BBta_6791, BBta_6799, MetaCyc_GJBR_6510_MONOMER, MetaCyc_GJBR_6519_MONOMER, BBta_4725, MetaCyc_GJBR_26_MONOMER, MetaCyc_GJBR_4521_MONOMER, BBta_3705, BBta_5624, BBta_7206, BBta_1370, BBta_1371, BBta_6036, MetaCyc_GJBR_3529_MONOMER, MetaCyc_GJBR_5379_MONOMER, MetaCyc_GJBR_6919_MONOMER, BBta_4741, MetaCyc_GJBR_4536_MONOMER, BBta_2362, BBta_3287, BBta_4756, BBta_1248, BBta_1801, MetaCyc_GJBR_1728_MONOMER, BBta_0238, MetaCyc_GJBR_231_MONOMER, BBta_1145, MetaCyc_GJBR_1102_MONOMER, BBta_0544, BBta_5728, BBta_5729, BBta_0032, BBta_1602, BBta_3039, MetaCyc_GJBR_31_MONOMER, MetaCyc_GJBR_1534_MONOMER, MetaCyc_GJBR_2889_MONOMER, BBta_2839, MetaCyc_GJBR_7188_MONOMER, MetaCyc_GJBR_1861_MONOMER, MetaCyc_GJBR_1862_MONOMER, MetaCyc_GJBR_1863_MONOMER, MetaCyc_GJBR_6047_MONOMER, MetaCyc_GJBR_1318_MONOMER, MetaCyc_GJBR_1319_MONOMER, MetaCyc_GJBR_2698_MONOMER, BBta_4286, BBta_1928, MetaCyc_GJBR_4096_MONOMER, BBta_0878, BBta_1945, BBta_3191, BBta_4311, BBta_4581, BBta_3570, MetaCyc_GJBR_4119_MONOMER, MetaCyc_GJBR_844_MONOMER, MetaCyc_GJBR_1864_MONOMER, MetaCyc_GJBR_3034_MONOMER, MetaCyc_GJBR_4118_MONOMER, MetaCyc_GJBR_4375_MONOMER, MetaCyc_GJBR_3402_MONOMER, BBta_6002, MetaCyc_GJBR_5748_MONOMER, BBta_4166, BBta_4037, MetaCyc_GJBR_3983_MONOMER, MetaCyc_GJBR_7351_MONOMER